Model Exported from COBRA Toolbox (emilpaulitz/PCM): pseudo reaction
Organism: an organism or community that the file does not name
13 reactions.

1. PigmentPool (biomass)
   0.1305 beta-Carotene + [PR010401] Chlorophyll_a + 0.3212 [PR010401] Chlorophyll_b + 0.0112 Zeaxanthin + 0.0112 Antheraxanthin + 0.1497 Lutein + 0.0596 neoxanthin + 0.0112 Violaxanthin → Pigments  (chloroplast)

2. BiomassRxn (biomass)
   5 H2O, water + 10 Adenosine 5-triphosphate + Nicotinamide adenine dinucleotide + 6 Nicotinamide adenine dinucleotide phosphate - reduced + 2.5 O2, oxygen + Glucose + 5 H+, proton + Pigments + Proteins + Lipid + Starch, X+5 glucose units + Secondary metabolites and precursors prod. in chloroplast → 5 Nicotinamide adenine dinucleotide phosphate + 10 Adenosine 5-diphosphate + 10 Orthophosphate  (chloroplast)

3. ProteinPool (biomass)
   0.252 L-Glutamyl-tRNA(Glu) + 0.301 L-Alanyl-tRNA + 0.262 L-Arginyl-tRNA(Arg) + 0.073 L-Cysteinyl-tRNA(Cys) + 0.267 Glycyl-tRNA(Gly) + 0.341 L-Seryl-tRNA(Ser) + 0.225 L-Lysyl-tRNA + 0.094 L-Methionyl-tRNA + 0.162 L-Asparaginyl-tRNA(Asn) + 0.194 L-Isoleucyl-tRNA(Ile) + 0.257 L-Valyl-tRNA(Val) + 0.209 L-Aspartyl-tRNA(Asp) + 0.105 L-Tyrosyl-tRNA(Tyr) + 0.502 L-Tryptophanyl-tRNA(Trp) + 0.122 L-Prolyl-tRNA(Pro) + 0.147 Glutaminyl-tRNA + 0.094 L-Histidyl-tRNA(His) + 0.377 L-Leucyl-tRNA + 0.156 L-Phenylalanyl-tRNA(Phe) + 0.192 L-Threonyl-tRNA(Thr) → 0.252 tRNA(Glu) + Proteins + 0.301 tRNA(Ala) + 0.262 tRNA(Arg) + 0.073 tRNA(Cys) + 0.267 tRNA(Gly) + 0.341 tRNA(Ser) + 0.225 tRNA(Lys) + 0.094 tRNA(Met) + 0.162 tRNA(Asn) + 0.194 tRNA(Ile) + 0.257 tRNA(Val) + 0.209 tRNA(Asp) + 0.105 tRNA(Tyr) + 0.502 tRNA(Trp) + 0.122 tRNA(Pro) + 0.147 tRNA(Gln) + 0.094 tRNA(His) + 0.377 tRNA(Leu) + 0.156 tRNA(Phe) + 0.192 tRNA(Thr)  (chloroplast)

4. Magnesium Exchange
   Magnesium_cation [cytosol] ⇌ Magnesium_cation [chloroplast]

5. Convert general glucose to alpha-glucose
   Glucose → alpha-D-Glucose  (chloroplast)

6. Convert general glucose to beta-glucose
   Glucose → beta-D-Glucose  (chloroplast)

7. ATP pyrophosphohydrolase
   H2O, water + Adenosine 5-triphosphate → Diphosphate, Pyrophosphate + Adenosine 5-monophosphate + H+, proton  (chloroplast)

8. NADPH:NAD+ oxidoreductase
   Nicotinamide adenine dinucleotide + Nicotinamide adenine dinucleotide phosphate - reduced ⇌ Nicotinamide adenine dinucleotide - reduced + Nicotinamide adenine dinucleotide phosphate  (chloroplast)

9. precursorPool (biomass)
   0.1 Glutathione [chloroplast] + 0.1 5,6,7,8-Tetrahydrofolate [chloroplast] + 0.1 Geranyl_diphosphate [chloroplast] + 0.1 Geranylgeranyl_diphosphate [chloroplast] + 0.1 Tetrahydropteroyltri-L-glutamate [chloroplast] + 0.1 Plastoquinone-9 [chloroplast] + 0.1 Xanthoxin [cytosol] + 0.1 4-Aminobenzoate; p-ABA [cytosol] + 0.1 trans-Zeatin riboside [cytosol] + 0.1 FMN; Riboflavin-5-phosphate [chloroplast] + 0.1 FAD; Flavin adenine dinucleotide [chloroplast] + 0.1 Riboflavin [cytosol] + 0.1 Phylloquinone [chloroplast] + 0.1 Isoprene [chloroplast] + 0.1 Isochorismate [cytosol] + 0.1 Strigol [cytosol] ⇌ Secondary metabolites and precursors prod. in chloroplast [chloroplast]

Boundary reactions, chloroplast, leaves the system: H+, proton; H2O, water; (2E,4E,6E)-7-Hydroxy-4-methylhepta-2,4,6-trienal; beta-Ionone.